# Aminoacyl-tRNA biosynthesis - Acinetobacter sp. DUT-2
KEGG pathway acw00970
Organism: Acinetobacter sp. DUT-2 (Prokaryotes > Bacteria > other Gammaproteobacteria > Acinetobacter)
Derived from the reference map by orthology, which does not show that the pathway is active here.
Only part of this genome's gene assignments is listed here.
Class: Genetic Information Processing > Translation

Reactions:
L-Tyrosine => L-Tyrosyl-tRNA(Tyr). ATP + L-Tyrosine + tRNA(Tyr) <=> AMP + Diphosphate + L-Tyrosyl-tRNA(Tyr) (R02918, EC 6.1.1.1). Catalysed by tyrosyl-tRNA synthetase: A0J50_17870.
L-Alanine => L-Alanyl-tRNA. ATP + L-Alanine + tRNA(Ala) <=> AMP + Diphosphate + L-Alanyl-tRNA (R03038, EC 6.1.1.7). Catalysed by alanyl-tRNA synthetase: A0J50_11830.
L-Arginine => L-Arginyl-tRNA(Arg). ATP + L-Arginine + tRNA(Arg) <=> AMP + Diphosphate + L-Arginyl-tRNA(Arg) (R03646, EC 6.1.1.19). Catalysed by arginyl-tRNA synthetase: argS (A0J50_16960).
L-Asparaginyl-tRNA(Asn) => L-Aspartyl-tRNA(Asn). L-Asparaginyl-tRNA(Asn) + L-Glutamate + Orthophosphate + ADP <=> L-Aspartyl-tRNA(Asn) + L-Glutamine + ATP + H2O (R04212, EC 6.3.5.6). Catalysed by aspartyl-tRNA(Asn)/glutamyl-tRNA(Gln) amidotransferase subunit A: A0J50_03360; aspartyl-tRNA(Asn)/glutamyl-tRNA(Gln) amidotransferase subunit C: A0J50_03365.
L-Cysteine => L-Cysteinyl-tRNA(Cys). ATP + L-Cysteine + tRNA(Cys) <=> AMP + Diphosphate + L-Cysteinyl-tRNA(Cys) (R03650, EC 6.1.1.16). Catalysed by cysteinyl-tRNA synthetase: A0J50_11375.
L-Glutamine => Glutaminyl-tRNA. ATP + L-Glutamine + tRNA(Gln) <=> AMP + Diphosphate + Glutaminyl-tRNA (R03652, EC 6.1.1.18). Catalysed by glutaminyl-tRNA synthetase: A0J50_06605.
Glutaminyl-tRNA => L-Glutamyl-tRNA(Gln). Glutaminyl-tRNA + L-Glutamate + Orthophosphate + ADP <=> L-Glutamyl-tRNA(Gln) + L-Glutamine + ATP + H2O (R03905, EC 6.3.5.7). Catalysed by aspartyl-tRNA(Asn)/glutamyl-tRNA(Gln) amidotransferase subunit A: A0J50_03360; aspartyl-tRNA(Asn)/glutamyl-tRNA(Gln) amidotransferase subunit C: A0J50_03365.
Glycine => Glycyl-tRNA(Gly). ATP + Glycine + tRNA(Gly) <=> AMP + Diphosphate + Glycyl-tRNA(Gly) (R03654, EC 6.1.1.14). Catalysed by glycyl-tRNA synthetase alpha chain: A0J50_01795.
L-Histidine => L-Histidyl-tRNA(His). ATP + L-Histidine + tRNA(His) <=> AMP + Diphosphate + L-Histidyl-tRNA(His) (R03655, EC 6.1.1.21). Catalysed by histidyl-tRNA synthetase: A0J50_14965.
L-Isoleucine => L-Isoleucyl-tRNA(Ile). ATP + L-Isoleucine + tRNA(Ile) <=> AMP + Diphosphate + L-Isoleucyl-tRNA(Ile) (R03656, EC 6.1.1.5). Catalysed by isoleucyl-tRNA synthetase: ileS (A0J50_17585).
L-Leucine => L-Leucyl-tRNA. ATP + L-Leucine + tRNA(Leu) <=> AMP + Diphosphate + L-Leucyl-tRNA (R03657, EC 6.1.1.4). Catalysed by leucyl-tRNA synthetase: A0J50_14880.
L-Lysine => L-Lysyl-tRNA. ATP + L-Lysine + tRNA(Lys) <=> AMP + Diphosphate + L-Lysyl-tRNA (R03658, EC 6.1.1.6). Catalysed by lysyl-tRNA synthetase, class II: A0J50_12445.
L-Methionyl-tRNA + 10-Formyltetrahydrofolate <=> Tetrahydrofolate + N-Formylmethionyl-tRNA (R03940, EC 2.1.2.9). Catalysed by methionyl-tRNA formyltransferase: A0J50_00030, A0J50_17920.
L-Phenylalanine => L-Phenylalanyl-tRNA(Phe). ATP + L-Phenylalanine + tRNA(Phe) <=> AMP + Diphosphate + L-Phenylalanyl-tRNA(Phe) (R03660, EC 6.1.1.20). Catalysed by phenylalanyl-tRNA synthetase alpha chain: A0J50_14270; phenylalanyl-tRNA synthetase beta chain: pheT (A0J50_14265).
L-Proline => L-Prolyl-tRNA(Pro). ATP + L-Proline + tRNA(Pro) <=> AMP + Diphosphate + L-Prolyl-tRNA(Pro) (R03661, EC 6.1.1.15). Catalysed by prolyl-tRNA synthetase: A0J50_03160.
L-Threonine => L-Threonyl-tRNA(Thr). ATP + L-Threonine + tRNA(Thr) <=> AMP + Diphosphate + L-Threonyl-tRNA(Thr) (R03663, EC 6.1.1.3). Catalysed by threonyl-tRNA synthetase: A0J50_14320.
L-Tryptophan => L-Tryptophanyl-tRNA(Trp). ATP + L-Tryptophan + tRNA(Trp) <=> AMP + Diphosphate + L-Tryptophanyl-tRNA(Trp) (R03664, EC 6.1.1.2). Catalysed by tryptophanyl-tRNA synthetase: A0J50_03820.
L-Valine => L-Valyl-tRNA(Val). ATP + L-Valine + tRNA(Val) <=> AMP + Diphosphate + L-Valyl-tRNA(Val) (R03665, EC 6.1.1.9). Catalysed by valyl-tRNA synthetase: A0J50_03585.
L-Aspartate => L-Aspartyl-tRNA(Asp). tRNA(Asp) + L-Aspartate + ATP <=> L-Aspartyl-tRNA(Asp) + Diphosphate + AMP (R05577, EC 6.1.1.12). Catalysed by aspartyl-tRNA synthetase: A0J50_02745.
L-Glutamate => L-Glutamyl-tRNA(Glu). tRNA(Glu) + L-Glutamate + ATP <=> L-Glutamyl-tRNA(Glu) + Diphosphate + AMP (R05578, EC 6.1.1.17). Catalysed by glutamyl-tRNA synthetase: A0J50_01355.

Other genes on the map:
A0J50_04635: tRNA-Asn [K14220]
A0J50_03265: tRNA-Asp [K14221]
A0J50_12130: tRNA-Glu [K14224]
A0J50_02515: tRNA-Ile [K14227]
A0J50_13970: tRNA-Pro [K14232]
A0J50_16105: tRNA-Trp [K14235]
